bin61.mdl (vicru93/Community-scale-metabolic-modelling-in-AD): Inorganic Ion Transport and Metabolism
Organism: an organism or community that the file does not name
7 reactions and 20 genes.
The model file names no subsystems; reactions are grouped by the subsystem or pathway that their identifiers have in BiGG, VMH, KEGG or MetaCyc, so a group may be only a fragment of its pathway.

1. Cadmium-translocating P-type ATPase (rxn05516_c0), EC 3.6.3.46, 3.6.3.3
   H2O [cytosol] + ATP [cytosol] + Cd2+ [cytosol] => ADP [cytosol] + Phosphate [cytosol] + H+ [cytosol] + Cd2+ [extracellular space]
   Genes: bin61.fa_assembly.RAST.CDS.1861 and bin61.fa_assembly.RAST.CDS.757 and bin61.fa_assembly.RAST.CDS.1371 and bin61.fa_assembly.RAST.CDS.850
   MetaNetX MNXR96495

2. phosphate-transporting ATPase (rxn05145_c0), EC 3.6.3.27, 7.3.2.1
   H2O [cytosol] + ATP [cytosol] + Phosphate [extracellular space] => ADP [cytosol] + 2 Phosphate [cytosol] + H+ [cytosol]
   Genes: (bin61.fa_assembly.RAST.CDS.166_mRNA and bin61.fa_assembly.RAST.CDS.165_mRNA and bin61.fa_assembly.RAST.CDS.167_mRNA and bin61.fa_assembly.RAST.CDS.166 and bin61.fa_assembly.RAST.CDS.165 and bin61.fa_assembly.RAST.CDS.164 and bin61.fa_assembly.RAST.CDS.167 and bin61.fa_assembly.RAST.CDS.164_mRNA) or (bin61.fa_assembly.RAST.CDS.1760_mRNA and bin61.fa_assembly.RAST.CDS.1760)
   MetaNetX MNXR102870

3. zinc transport via ABC system (rxn05150_c0), EC 3.A.1.15.-, 7.2.2.s
   H2O [cytosol] + ATP [cytosol] + Zn2+ [extracellular space] => ADP [cytosol] + Phosphate [cytosol] + Zn2+ [cytosol] + H+ [cytosol]
   Genes: bin61.fa_assembly.RAST.CDS.1128 and bin61.fa_assembly.RAST.CDS.1128_mRNA and bin61.fa_assembly.RAST.CDS.1130_mRNA and bin61.fa_assembly.RAST.CDS.1130 and bin61.fa_assembly.RAST.CDS.1131_mRNA and bin61.fa_assembly.RAST.CDS.1131
   Rhea 29796; MetaNetX MNXR105281

4. Mercury (Hg+2) ABC transporter (periplasm) (rxn08715_c0)
   H2O [cytosol] + ATP [cytosol] + Hg2+ [cytosol] => ADP [cytosol] + Phosphate [cytosol] + H+ [cytosol] + Hg2+ [extracellular space]
   Genes: bin61.fa_assembly.RAST.CDS.1861 and bin61.fa_assembly.RAST.CDS.757 and bin61.fa_assembly.RAST.CDS.1371 and bin61.fa_assembly.RAST.CDS.850
   MetaNetX MNXR100623

5. enterobactin Fe(III) binding (spontaneous) (rxn08502_e0)
   Enterobactin + fe3 <=> Fe-enterochlin  (extracellular space)
   MetaNetX MNXR135812

6. nitrite transport in via proton symport, reversible (rxn05625_c0)
   H+ [extracellular space] + Nitrite [extracellular space] => Nitrite [cytosol] + H+ [cytosol]
   MetaNetX MNXR101984

7. Chloride/proton antiport (rxn08233_c0)
   H+ [cytosol] + 2 Cl- [extracellular space] => H+ [extracellular space] + 2 Cl- [cytosol]
   MetaNetX MNXR96796